One subsystem of Recon2.2_FBC_gene_names_fixed (PhysiCelldFBA/dfba_sbml_models), a genome-scale metabolic model of an organism or community that the file does not name: 3 reactions and 3 genes.
The model file names no subsystems; reactions are grouped by the subsystem or pathway that their identifiers have in BiGG, VMH, KEGG or MetaCyc, so a group may be only a fragment of its pathway.

1. catalase A, peroxisomal, EC 1.11.1.21, 1.11.1.6
   2 hydrogen peroxide → 2 H2O + dioxygen  (peroxisome)
   Genes: HGNC_1516

2. phenylalanine transaminase, EC 2.6.1.1, 2.6.1.5, 2.6.1.57
   2-oxoglutarate(2-) + L-phenylalanine ⇌ L-glutamate(1-) + keto-phenylpyruvate  (cytoplasm)
   Genes: HGNC_4432

3. tyrosine transaminase, EC 2.6.1.1, 2.6.1.5, 2.6.1.57
   2-oxoglutarate(2-) + L-tyrosine ⇌ 3-(4-hydroxyphenyl)pyruvate + L-glutamate(1-)  (cytoplasm)
   Genes: HGNC_11573 or HGNC_4432

Subsystem: Tyrosine, Tryptophan, and Phenylalanine Metabolism